Murein Biosynthesis in Escherichia coli K-12
Subsystem of Escherichia_coli_K12_SEED_model (Dordt-Statistics-Research/Bacterial-Code), a genome-scale metabolic model of Escherichia coli K-12. It holds 15 reactions and 10 genes.
The model file names no subsystems; reactions are grouped by the subsystem or pathway that their identifiers have in BiGG, VMH, KEGG or MetaCyc, so a group may be only a fragment of its pathway.

1. Peptidoglycan subunit synthesis
   2 Undecaprenyl-diphospho-N-acetylmuramoyl--N-acetylglucosamine-L-ala-D-glu-meso-2-6-diaminopimeloyl-D-ala-D-ala [cytosol_0] → 2 Bactoprenyl diphosphate [cytosol_0] + two linked disacharide pentapeptide murein units (uncrosslinked, middle of chain) [periplasm] + 2 H+ [cytosol_0]
   Genes: (fig|83333.1.peg.3331 and fig|83333.1.peg.1054) or (fig|83333.1.peg.150 and fig|83333.1.peg.1054) or (fig|83333.1.peg.1054 and fig|83333.1.peg.2489)

2. CustomReaction
   two linked disacharide pentapeptide murein units (uncrosslinked, middle of chain) → D-Alanine + two disacharide linked murein units, pentapeptide crosslinked tetrapeptide (A2pm->D-ala) (middle of chain)  (periplasm)
   Genes: fig|83333.1.peg.85 or fig|83333.1.peg.636 or fig|83333.1.peg.150 or fig|83333.1.peg.3331

3. CustomReaction, EC 3.4.16.4
   H2O + two disacharide linked murein units, pentapeptide crosslinked tetrapeptide (A2pm->D-ala) (middle of chain) → D-Alanine + two disacharide linked murein units, tetrapeptide corsslinked tetrapeptide (A2pm->D-ala) (middle of chain)  (periplasm)
   Genes: fig|83333.1.peg.633 or fig|83333.1.peg.3125 or fig|83333.1.peg.825 or fig|83333.1.peg.1984

4. CustomReaction, EC 3.4.17.13
   H2O + two disacharide linked murein units, pentapeptide crosslinked tetrapeptide (A2pm->D-ala) (middle of chain) → Ala-Ala + two disacharide linked murein units, tripeptide crosslinked tetrapeptide (A2pm->D-ala) (middle of chain)  (periplasm)
   Genes: unknown gene

5. CustomReaction
   two linked disacharide pentapeptide murein units (uncrosslinked, middle of chain) → Ala-Ala + two disacharide linked murein units, pentapeptide corsslinked tripeptide (A2pm->A2pm) (middle of chain)  (periplasm)
   Genes: fig|83333.1.peg.150 or fig|83333.1.peg.3331

6. CustomReaction, EC 3.4.17.13
   H2O + two disacharide linked murein units, pentapeptide corsslinked tripeptide (A2pm->A2pm) (middle of chain) → Ala-Ala + two disacharide linked murein units, tripeptide crosslinked tripeptide (A2pm->A2pm) (middle of chain)  (periplasm)
   Genes: unknown gene

7. CustomReaction, EC 3.4.16.4
   two linked disacharide pentapeptide murein units (uncrosslinked, middle of chain) + H2O → two linked disacharide pentapeptide and tetrapeptide murein units (uncrosslinked, middle of chain) + D-Alanine  (periplasm)
   Genes: fig|83333.1.peg.633 or fig|83333.1.peg.3125 or fig|83333.1.peg.825 or fig|83333.1.peg.1984

8. CustomReaction, EC 3.4.16.4
   two linked disacharide pentapeptide and tetrapeptide murein units (uncrosslinked, middle of chain) + H2O → D-Alanine + two linked disacharide tetrapeptide murein units (uncrosslinked, middle of chain)  (periplasm)
   Genes: fig|83333.1.peg.633 or fig|83333.1.peg.3125 or fig|83333.1.peg.825 or fig|83333.1.peg.1984

9. CustomReaction, EC 3.4.17.13
   two linked disacharide tetrapeptide murein units (uncrosslinked, middle of chain) + H2O → D-Alanine + two linked disacharide tetrapeptide and tripeptide murein units (uncrosslinked, middle of chain)  (periplasm)
   Genes: unknown gene

10. CustomReaction, EC 3.4.17.13
   H2O + two linked disacharide tetrapeptide and tripeptide murein units (uncrosslinked, middle of chain) → D-Alanine + two linked disacharide tripeptide murein units (uncrosslinked, middle of chain)  (periplasm)
   Genes: unknown gene

11. CustomReaction, EC 3.4.17.13
   two linked disacharide pentapeptide murein units (uncrosslinked, middle of chain) + H2O → Ala-Ala + two linked disacharide pentapeptide and tripeptide murein units (uncrosslinked, middle of chain)  (periplasm)
   Genes: unknown gene

12. CustomReaction, EC 3.4.16.4
   H2O + two linked disacharide pentapeptide and tripeptide murein units (uncrosslinked, middle of chain) → D-Alanine + two linked disacharide tetrapeptide and tripeptide murein units (uncrosslinked, middle of chain)  (periplasm)
   Genes: fig|83333.1.peg.633 or fig|83333.1.peg.3125 or fig|83333.1.peg.825 or fig|83333.1.peg.1984

13. CustomReaction
   two linked disacharide pentapeptide murein units (uncrosslinked, middle of chain) [periplasm] + Undecaprenyl-diphospho-N-acetylmuramoyl--N-acetylglucosamine-L-ala-D-glu-meso-2-6-diaminopimeloyl-D-ala-D-ala [cytosol_0] → Bactoprenyl diphosphate [cytosol_0] + three linked disacharide pentapeptide murein units (uncrosslinked, middle of chain) [periplasm] + H+ [cytosol_0]
   Genes: (fig|83333.1.peg.3331 and fig|83333.1.peg.1054) or (fig|83333.1.peg.150 and fig|83333.1.peg.1054) or (fig|83333.1.peg.1054 and fig|83333.1.peg.2489)

14. CustomReaction
   three linked disacharide pentapeptide murein units (uncrosslinked, middle of chain) → 2 D-Alanine + three disacharide linked murein units (pentapeptide crosslinked tetrapeptide (A2pm->D-ala) tetrapeptide corsslinked tetrapeptide (A2pm->D-ala)) (middle of chain)  (periplasm)
   Genes: fig|83333.1.peg.85 or fig|83333.1.peg.636 or fig|83333.1.peg.3331 or fig|83333.1.peg.150

15. CustomReaction, EC 3.4.16.4
   H2O + three disacharide linked murein units (pentapeptide crosslinked tetrapeptide (A2pm->D-ala) tetrapeptide corsslinked tetrapeptide (A2pm->D-ala)) (middle of chain) → D-Alanine + three disacharide linked murein units (tetrapeptide crosslinked tetrapeptide (A2pm->D-ala) & tetrapeptide corsslinked tetrapeptide (A2pm->D-ala)) (middle of chain)  (periplasm)
   Genes: fig|83333.1.peg.633 or fig|83333.1.peg.3125 or fig|83333.1.peg.825 or fig|83333.1.peg.1984